Lactobacillus casei 32G (Tjmoutinho/Lactobacillus): Reactions with no subsystem (part 2 of 2)
Organism: Lacticaseibacillus casei 32G
296 reactions and 244 genes.

150. rxn06759, EC 2.4.99.8
   CMP-N-acetylneuraminate + GM1 <=> CMP + H+ + GD1b  (cytosol)
   Genes: 1051652_._3_._peg_._1889

151. ATP:nucleoside-phosphate phosphotransferase, EC 2.7.4.4
   ATP + Nucleoside phosphate <=> ADP + NDP  (cytosol)
   Genes: 1051652_._3_._peg_._1881

152. myristoyl-lipoteichoic acid synthesis (n=24), unlinked, D-alanine substituted
   24 ATP + 24 D-Alanine + Myristoyllipoteichoic acid (n=24), linked, unsubstituted => 24 PPi + 24 AMP + 50 H+ + Myristoyllipoteichoic acid (n=24), linked, D-alanine substituted  (cytosol)
   Genes: 1051652_._3_._peg_._897

153. diacylglycerol kinase (n-C14:1), EC 2.7.1.107
   ATP + 1,2-Diacyl-sn-glycerol ditetradec-7-enoyl <=> ADP + 1,2-ditetradec-7-enoyl-sn-glycerol 3-phosphate  (cytosol)
   Genes: 1051652_._3_._peg_._1734

154. CDP-diacylglycerol synthetase (n-C14:1), EC 2.7.7.41
   CTP + 1,2-ditetradec-7-enoyl-sn-glycerol 3-phosphate <=> PPi + H+ + CDP-1,2-ditetradec-7-enoylglycerol  (cytosol)
   Genes: 1051652_._3_._peg_._1827

155. O3-acetyl-L-serine:thiosulfate 2-amino-2-carboxyethyltransferase (reducing, L-cysteine-forming), EC 2.5.1.47, 2.5.1.49
   H2S2O3 + O-Acetyl-L-serine + trdrd => Acetate + H+ + Sulfite + L-Cysteine + trdox  (cytosol)
   Genes: 1051652_._3_._peg_._772

156. citrate oxaloacetate-lyase (forming acetate from the pro-S carboxymethyl group of citrate), EC 4.1.3.6
   Citrate <=> Acetate + Oxaloacetate  (cytosol)
   Genes: 1051652_._3_._peg_._343 or 1051652_._3_._peg_._344 or 1051652_._3_._peg_._342

157. rxn02687, EC 1.1.1.379, 1.2.1.-
   NAD + (R)-Mandelate <=> NADH + H+ + Benzoylformate  (cytosol)
   Genes: 1051652_._3_._peg_._121

158. 4-methyl-pentanoyl-ACP:malonyl-[acyl-carrier-protein] C-acyltransferase (decarboxylating), EC 2.3.1.0
   Malonyl-acyl-carrierprotein- + 4-methyl-pentanoyl-ACP => CO2 + ACP + 6-methyl-3-oxo-heptanoyl-ACP  (cytosol)
   Genes: (1051652_._3_._peg_._2267 or 1051652_._3_._peg_._2268) and 1051652_._3_._peg_._2262

159. ATP:sedoheptulose 1-phosphotransferase, EC 2.7.1.3
   ATP + Volemulose <=> ADP + Sedoheptulose 1-phosphate  (cytosol)
   Genes: 1051652_._3_._peg_._2110

160. reduced-riboflavin:NAD+ oxidoreductase, EC 1.5.1.30, 1.5.1.41
   NADH + 2 H+ + Riboflavin <=> NAD + Reduced riboflavin  (cytosol)
   Genes: 1051652_._3_._peg_._1892

161. 2-Acetolactate carboxy-lyase, EC 4.1.1.5
   H+ + ALCTT => CO2 + ACTN  (cytosol)
   Genes: 1051652_._3_._peg_._362 or 1051652_._3_._peg_._363

162. NAD kinase (dTTP), EC 2.7.1.23
   NAD + TTP <=> NADP + H+ + dTDP  (cytosol)
   Genes: 1051652_._3_._peg_._978

163. methionyl aminopeptidase
   H2O + gly-pro-L => Glycine + L-Proline  (cytosol)
   Genes: 1051652_._3_._peg_._1211 or (1051652_._3_._peg_._1897 or 1051652_._3_._peg_._412)

164. FACOAL150(anteiso), EC 6.2.1.3
   ATP + CoA + fa4 => PPi + AMP + fa4coa  (cytosol)
   Genes: 1051652_._3_._peg_._2651

165. lactate oxidation, EC 1.1.2.3
   L-Lactate + Ubiquinone-8 => Pyruvate + Ubiquinol-8  (cytosol)
   Genes: 1051652_._3_._peg_._1519 or 1051652_._3_._peg_._2728 or 1051652_._3_._peg_._2791 or 1051652_._3_._peg_._686

166. 2-Acetolactate pyruvate-lyase (carboxylating), EC 2.2.1.6
   TPP + ALCTT <=> Pyruvate + 2-Hydroxyethyl-ThPP  (cytosol)
   Genes: 1051652_._3_._peg_._361

167. 6-methyl-heptanoyl-ACP:malonyl-[acyl-carrier-protein] C-acyltransferase (decarboxylating), EC 2.3.1.0
   Malonyl-acyl-carrierprotein- + 6-methyl-heptanoyl-ACP => CO2 + ACP + 8-methyl-3-oxo-nonanoyl-ACP  (cytosol)
   Genes: (1051652_._3_._peg_._2267 or 1051652_._3_._peg_._2268) and 1051652_._3_._peg_._2262

168. Citramalyl-CoA hydro-lyase, EC 4.2.1.56
   Citramalyl-CoA <=> H2O + Itaconyl-CoA  (cytosol)
   Genes: 1051652_._3_._peg_._2845

169. isopentadecanoyl-Diacylglycerol kinase, EC 2.7.1.107
   ATP + 1,2-Diisopentadecanoyl-sn-glycerol <=> ADP + 1,2-diisopentadecanoyl-sn-glycerol 3-phosphate  (cytosol)
   Genes: 1051652_._3_._peg_._1734

170. isopentadecanoyl-phosphatidate cytidylyltransferase, EC 2.7.7.41
   CTP + 1,2-diisopentadecanoyl-sn-glycerol 3-phosphate <=> PPi + H+ + CDP-1,2-diisopentadecanoylglycerol  (cytosol)
   Genes: 1051652_._3_._peg_._1827

171. Biuret amidohydrolase, EC 3.5.1.84
   H2O + H+ + Biuret <=> CO2 + NH3 + Urea  (cytosol)
   Genes: 1051652_._3_._peg_._1513

172. D-ribose aldose-ketose-isomerase, EC 5.3.1.20
   D-Ribose <=> D-Ribulose  (cytosol)
   Genes: 1051652_._3_._peg_._106

173. diacylglycerol kinase (n-C18:1), EC 2.7.1.107
   ATP + 1,2-Diacyl-sn-glycerol dioctadec-11-enoyl <=> ADP + 1,2-dioctadec-11-enoyl-sn-glycerol 3-phosphate  (cytosol)
   Genes: 1051652_._3_._peg_._1734

174. CDP-diacylglycerol synthetase (n-C18:1), EC 2.7.7.41
   CTP + 1,2-dioctadec-11-enoyl-sn-glycerol 3-phosphate <=> PPi + H+ + CDP-1,2-dioctadec-11-enoylglycerol  (cytosol)
   Genes: 1051652_._3_._peg_._1827

175. diacylglycerol kinase (n-C16:0), EC 2.7.1.107
   ATP + 1,2-Diacyl-sn-glycerol dihexadecanoyl <=> ADP + 1,2-dihexadecanoyl-sn-glycerol 3-phosphate  (cytosol)
   Genes: 1051652_._3_._peg_._1734

176. CDP-diacylglycerol synthetase (n-C16:0), EC 2.7.7.41
   CTP + 1,2-dihexadecanoyl-sn-glycerol 3-phosphate <=> PPi + H+ + CDP-1,2-dihexadecanoylglycerol  (cytosol)
   Genes: 1051652_._3_._peg_._1827

177. isopentadecanoyl-lipoteichoic acid synthesis (n=24), unlinked, D-alanine substituted
   24 ATP + 24 D-Alanine + Isopentadecanoyllipoteichoic acid (n=24), linked, unsubstituted => 24 PPi + 24 AMP + 48 H+ + Isopentadecanoyllipoteichoic acid (n=24), linked, D-alanine substituted  (cytosol)
   Genes: 1051652_._3_._peg_._897

178. Undecaprenyl-diphospho-N-acetylmuramoyl-(N-acetylglucosamine)-, EC 6.3.1.2
   ATP + NH3 + Undecaprenyl-diphospho-N-acetylmuramoyl-(N-acetylglucosamine)-L-alanyl-D-glutamyl-L-lysyl-D-alanyl-D-alanine => ADP + Phosphate + H+ + Undecaprenyl-diphospho-N-acetylmuramoyl-(N-acetylglucosamine)-L-alanyl-D-glutaminyl-L-lysyl-D-alanyl-D-alanine  (cytosol)
   Genes: 1051652_._3_._peg_._1906

179. guanylate kinase (GMP:dATP)
   H+ + dATP + GMP <=> GDP + dADP  (cytosol)
   Genes: 1051652_._3_._peg_._1881

180. rxn03282, EC 1.1.1.1
   NAD + 5beta-Cholestane-3alpha,7alpha,26-triol <=> NADH + H+ + 3alpha,7alpha-Dihydroxy-5beta-cholestan-26-al  (cytosol)
   Genes: 1051652_._3_._peg_._2429 or 1051652_._3_._peg_._875

181. Isomaltose 6-alpha-D-glucanohydrolase, EC 3.2.1.10
   H2O + Brachiose => 2 D-Glucose  (cytosol)
   Genes: 1051652_._3_._peg_._1065 or 1051652_._3_._peg_._1066 or 1051652_._3_._peg_._1067 or 1051652_._3_._peg_._2871 or 1051652_._3_._peg_._3060

182. RNA transcription
   => RNA transcription  (cytosol)
   Genes: (1051652_._3_._peg_._1724 or 1051652_._3_._peg_._2106) and 1051652_._3_._peg_._14 and 1051652_._3_._peg_._1822 and 1051652_._3_._peg_._1857 and 1051652_._3_._peg_._2674 and 1051652_._3_._peg_._2707 and 1051652_._3_._peg_._2708 and 1051652_._3_._peg_._3116 and 1051652_._3_._peg_._3117

183. N-Methylhexanamide amidohydrolase, EC 3.5.1.39
   H2O + N-Methylhexanamide <=> Methanamine + Hexanoate  (cytosol)
   Genes: 1051652_._3_._peg_._1000

184. ATP:[protein]-L-tyrosine O-phosphotransferase (receptor-type), EC 2.7.10.1, 2.7.10.2, 2.7.12.1
   ATP + Protein tyrosine <=> ADP + Protein tyrosine phosphate  (cytosol)
   Genes: 1051652_._3_._peg_._1627

185. alpha-D-Hexose 1-phosphate 1,6-phosphomutase, EC 5.4.2.2
   alpha-D-Hexose 1-phosphate <=> alpha-D-Hexose 6-phosphate  (cytosol)
   Genes: 1051652_._3_._peg_._1070 or 1051652_._3_._peg_._3063 or 1051652_._3_._peg_._488

186. Acetyl-CoA:maltose O-acetyltransferase, EC 2.3.1.79
   Acetyl-CoA + Maltose => CoA + Acetyl-maltose  (cytosol)
   Genes: 1051652_._3_._peg_._2606

187. isotetradecanoyl-lipoteichoic acid synthesis (n=24), unlinked, D-alanine substituted
   24 ATP + 24 D-Alanine + Isotetradecanoyllipoteichoic acid (n=24), linked, unsubstituted => 24 PPi + 24 AMP + 48 H+ + Isotetradecanoyllipoteichoic acid (n=24), linked, D-alanine substituted  (cytosol)
   Genes: 1051652_._3_._peg_._897

188. aminopeptidase, EC 3.4.13.18
   H2O + Ala-Leu => L-Alanine + L-Leucine  (cytosol)
   Genes: 1051652_._3_._peg_._1211 or (1051652_._3_._peg_._1897 or 1051652_._3_._peg_._412)

189. Secondary_alcohol:NAD+ oxidoreductase, EC 1.1.1.1
   NAD + Secondary alcohol <=> NADH + H+ + Ketone  (cytosol)
   Genes: 1051652_._3_._peg_._2429 or 1051652_._3_._peg_._875

190. myristoyl-lipoteichoic acid synthesis (n=24), linked, glucose substituted, EC 2.4.1.52
   24 UDP-glucose + Myristoyllipoteichoic acid (n=24), linked, unsubstituted <=> 24 UDP + Myristoyllipoteichoic acid (n=24), linked, glucose substituted  (cytosol)
   Genes: 1051652_._3_._peg_._1779 or 1051652_._3_._peg_._1780 or 1051652_._3_._peg_._1781 or 1051652_._3_._peg_._964 or 1051652_._3_._peg_._965

191. FACOAL170(anteiso), EC 6.2.1.3
   ATP + CoA + fa12 => PPi + AMP + fa12coa  (cytosol)
   Genes: 1051652_._3_._peg_._2651

192. Protein biosynthesis
   => Protein biosynthesis  (cytosol)
   Genes: (1051652_._3_._peg_._1745 or 1051652_._3_._peg_._1746) and (1051652_._3_._peg_._2626 or 1051652_._3_._peg_._986) and (1051652_._3_._peg_._2720 or 1051652_._3_._peg_._2721) and (1051652_._3_._peg_._2785 or 1051652_._3_._peg_._2786) and (1051652_._3_._peg_._883 or 1051652_._3_._peg_._884) and 1051652_._3_._peg_._1179 and 1051652_._3_._peg_._1180 and 1051652_._3_._peg_._1181 and 1051652_._3_._peg_._128 and 1051652_._3_._peg_._1442 and 1051652_._3_._peg_._1449 and 1051652_._3_._peg_._1484 and 1051652_._3_._peg_._15 and 1051652_._3_._peg_._1534 and 1051652_._3_._peg_._1535 and 1051652_._3_._peg_._1559 and 1051652_._3_._peg_._1703 and 1051652_._3_._peg_._1727 and 1051652_._3_._peg_._1728 and 1051652_._3_._peg_._1739 and 1051652_._3_._peg_._1744 and 1051652_._3_._peg_._1832 and 1051652_._3_._peg_._1843 and 1051652_._3_._peg_._1847 and 1051652_._3_._peg_._1868 and 1051652_._3_._peg_._1877 and 1051652_._3_._peg_._1898 and 1051652_._3_._peg_._1900 and 1051652_._3_._peg_._1928 and 1051652_._3_._peg_._1929 and 1051652_._3_._peg_._1954 and 1051652_._3_._peg_._1955 and 1051652_._3_._peg_._1960 and 1051652_._3_._peg_._1990 and 1051652_._3_._peg_._2157 and 1051652_._3_._peg_._2484 and 1051652_._3_._peg_._2490 and 1051652_._3_._peg_._2526 and 1051652_._3_._peg_._2530 and 1051652_._3_._peg_._26 and 1051652_._3_._peg_._2659 and 1051652_._3_._peg_._2660 and 1051652_._3_._peg_._2673 and 1051652_._3_._peg_._2675 and 1051652_._3_._peg_._2676 and 1051652_._3_._peg_._2680 and 1051652_._3_._peg_._2681 and 1051652_._3_._peg_._2682 and 1051652_._3_._peg_._2683 and 1051652_._3_._peg_._2684 and 1051652_._3_._peg_._2685 and 1051652_._3_._peg_._2686 and 1051652_._3_._peg_._2687 and 1051652_._3_._peg_._2688 and 1051652_._3_._peg_._2689 and 1051652_._3_._peg_._2690 and 1051652_._3_._peg_._2691 and 1051652_._3_._peg_._2692 and 1051652_._3_._peg_._2693 and 1051652_._3_._peg_._2694 and 1051652_._3_._peg_._2695 and 1051652_._3_._peg_._2696 and 1051652_._3_._peg_._2697 and 1051652_._3_._peg_._2698 and 1051652_._3_._peg_._2703 and 1051652_._3_._peg_._2704 and 1051652_._3_._peg_._2714 and 1051652_._3_._peg_._2749 and 1051652_._3_._peg_._28 and 1051652_._3_._peg_._2808 and 1051652_._3_._peg_._354 and 1051652_._3_._peg_._370 and 1051652_._3_._peg_._957

193. D-Mannitol-1-phosphate:NAD+ 5-oxidoreductase, EC 1.1.1.17
   NAD + D-mannitol-1-phosphate <=> NADH + H+ + D-fructose-6-phosphate  (cytosol)
   Genes: (1051652_._3_._peg_._3202 or 1051652_._3_._peg_._521) or (1051652_._3_._peg_._3202 or 1051652_._3_._peg_._521)

194. ITP:D-fructose-6-phosphate 1-phosphotransferase, EC 2.7.1.11
   ITP + D-fructose-6-phosphate <=> H+ + IDP + D-fructose-1,6-bisphosphate  (cytosol)
   Genes: 1051652_._3_._peg_._1391

195. UTP:D-fructose-6-phosphate 1-phosphotransferase, EC 2.7.1.11
   UTP + D-fructose-6-phosphate <=> UDP + H+ + D-fructose-1,6-bisphosphate  (cytosol)
   Genes: 1051652_._3_._peg_._1391

196. ADP:D-fructose-6-phosphate 1-phosphotransferase, EC 2.7.1.146
   ADP + D-fructose-6-phosphate <=> AMP + 2 H+ + D-fructose-1,6-bisphosphate  (cytosol)
   Genes: 1051652_._3_._peg_._438

197. CTP:D-fructose-6-phosphate 1-phosphotransferase, EC 2.7.1.11
   CTP + D-fructose-6-phosphate <=> H+ + CDP + D-fructose-1,6-bisphosphate  (cytosol)
   Genes: 1051652_._3_._peg_._1391

198. D-mannose-6-phosphate aldose-ketose-isomerase, EC 5.3.1.8
   D-mannose-6-phosphate <=> D-fructose-6-phosphate  (cytosol)
   Genes: 1051652_._3_._peg_._401

199. D-glucose-6-phosphate aldose-ketose-isomerase, EC 5.3.1.9
   D-glucose-6-phosphate <=> D-fructose-6-phosphate  (cytosol)
   Genes: 1051652_._3_._peg_._1244 or 1051652_._3_._peg_._1300

200. 12-methyl-tridecanoyl-ACP:malonyl-[acyl-carrier-protein] C-acyltransferase (decarboxylating), EC 2.3.1.0
   Malonyl-acyl-carrierprotein- + 12-methyl-tridecanoyl-ACP => CO2 + ACP + 14-methyl-3-oxo-pentadecanoyl-ACP  (cytosol)
   Genes: (1051652_._3_._peg_._2267 or 1051652_._3_._peg_._2268) and 1051652_._3_._peg_._2262

201. isohexadecanoyl-Diacylglycerol kinase, EC 2.7.1.107
   ATP + 1,2-Diisohexadecanoyl-sn-glycerol <=> ADP + 1,2-diisohexadecanoyl-sn-glycerol 3-phosphate  (cytosol)
   Genes: 1051652_._3_._peg_._1734

202. isohexadecanoyl-phosphatidate cytidylyltransferase, EC 2.7.7.41
   CTP + 1,2-diisohexadecanoyl-sn-glycerol 3-phosphate <=> PPi + H+ + CDP-1,2-diisohexadecanoylglycerol  (cytosol)
   Genes: 1051652_._3_._peg_._1827

203. palmitoyl-lipoteichoic acid synthesis (n=24), unlinked, D-alanine substituted
   24 ATP + 24 D-Alanine + Palmitoyllipoteichoic acid (n=24), linked, unsubstituted => 24 PPi + 24 AMP + 48 H+ + Palmitoyllipoteichoic acid (n=24), linked, D-alanine substituted  (cytosol)
   Genes: 1051652_._3_._peg_._897

204. isohexadecanoyl-lipoteichoic acid synthesis (n=24), unlinked, D-alanine substituted
   24 ATP + 24 D-Alanine + Isohexadecanoyllipoteichoic acid (n=24), linked, unsubstituted => 24 PPi + 24 AMP + 48 H+ + Isohexadecanoyllipoteichoic acid (n=24), linked, D-alanine substituted  (cytosol)
   Genes: 1051652_._3_._peg_._897

205. fatty-acid--CoA ligase (hexadecenoate), peroxisomal
   ATP + CoA + hexadecenoate => PPi + AMP + Hexadecenoyl-CoA  (cytosol)
   Genes: 1051652_._3_._peg_._2651

206. Maltodextrin glucosidase (dextrin)
   5 H2O + Dextrin => 6 D-Glucose  (cytosol)
   Genes: 1051652_._3_._peg_._1065 or 1051652_._3_._peg_._1066 or 1051652_._3_._peg_._1067 or 1051652_._3_._peg_._2871 or 1051652_._3_._peg_._3060

207. anteisopentadecanoyl-lipoteichoic acid synthesis (n=24), linked, glucose substituted, EC 2.4.1.52
   24 UDP-glucose + Anteisopentadecanoyllipoteichoic acid (n=24), linked, unsubstituted <=> 24 UDP + Anteisopentadecanoyllipoteichoic acid (n=24), linked, glucose substituted  (cytosol)
   Genes: 1051652_._3_._peg_._1779 or 1051652_._3_._peg_._1780 or 1051652_._3_._peg_._1781 or 1051652_._3_._peg_._964 or 1051652_._3_._peg_._965

208. UDPglucosamine 4-epimerase, EC 5.1.3.16
   UDP-glucosamine <=> UDP-galactosamine  (cytosol)
   Genes: 1051652_._3_._peg_._2142 or 1051652_._3_._peg_._734

209. Arbutin 6-phosphate glucohydrolase, EC 3.2.1.86
   H2O + Arbutin-6P <=> D-glucose-6-phosphate + Quinol  (cytosol)
   Genes: 1051652_._3_._peg_._2307 or 1051652_._3_._peg_._2398 or 1051652_._3_._peg_._586

210. 6-phospho-beta-glucosidase
   H2O + Salicin-6P => D-glucose-6-phosphate + Saligenin  (cytosol)
   Genes: 1051652_._3_._peg_._2307 or 1051652_._3_._peg_._2398 or 1051652_._3_._peg_._586

211. teichuronic acid (n=45), unlinked, GalNAc-GlcA repeated
   45 UDPglucuronate + 45 UDP-N-acetyl-D-galactosamine <=> 45 UDP + 45 UMP + teichuronic acid (GlcA + GalNac, 45 repeating unit)  (cytosol)
   Genes: 1051652_._3_._peg_._267

212. ATP:erythritol 4-phosphotransferase, EC 2.7.1.27
   ATP + Phycite <=> ADP + D-Erythritol 4-phosphate  (cytosol)
   Genes: 1051652_._3_._peg_._2841 or 1051652_._3_._peg_._727

213. 3-Oxooctodecanoyl-ACP:malonyl-[acyl-carrier-protein] C-acyltransferase (decarboxylating), EC 2.3.1.0
   hexadecanoyl-acp + Malonyl-acyl-carrierprotein- => CO2 + ACP + 3-Oxooctodecanoyl-ACP  (cytosol)
   Genes: (1051652_._3_._peg_._2267 or 1051652_._3_._peg_._2268) and 1051652_._3_._peg_._2262

214. rxn04132
   H2O + 5-Hydroxyisourate => CO2 + H+ + (R)-Allantoin  (cytosol)

215. L-Lactate dehydrogenase (menaquinone), EC 1.1.2.3
   L-Lactate + Menaquinone 8 => Pyruvate + Menaquinol 8  (cytosol)
   Genes: 1051652_._3_._peg_._1519 or 1051652_._3_._peg_._2728 or 1051652_._3_._peg_._2791 or 1051652_._3_._peg_._686

216. ATP:viomycin O-phosphotransferase, EC 2.7.1.103
   ATP + Viomycin <=> ADP + H+ + O-Phosphoviomycin  (cytosol)
   Genes: 1051652_._3_._peg_._1734

217. anteisopentadecanoyl-Diacylglycerol kinase, EC 2.7.1.107
   ATP + 1,2-Dianteisopentadecanoyl-sn-glycerol <=> ADP + 1,2-dianteisopentadecanoyl-sn-glycerol 3-phosphate  (cytosol)
   Genes: 1051652_._3_._peg_._1734

218. anteisopentadecanoyl-phosphatidate cytidylyltransferase, EC 2.7.7.41
   CTP + 1,2-dianteisopentadecanoyl-sn-glycerol 3-phosphate <=> PPi + H+ + CDP-1,2-dianteisopentadecanoylglycerol  (cytosol)
   Genes: 1051652_._3_._peg_._1827

219. anteisopentadecanoyl-lipoteichoic acid synthesis (n=24), unlinked, D-alanine substituted
   24 ATP + 24 D-Alanine + Anteisopentadecanoyllipoteichoic acid (n=24), linked, unsubstituted => 24 PPi + 24 AMP + 47 H+ + Anteisopentadecanoyllipoteichoic acid (n=24), linked, D-alanine substituted  (cytosol)
   Genes: 1051652_._3_._peg_._897

220. Se-Adenosylselenohomocysteine hydrolase, EC 3.3.1.1
   H2O + Se-Adenosylselenohomocysteine <=> Adenosine + Selenohomocysteine  (cytosol)
   Genes: 1051652_._3_._peg_._2989

221. ATP:protein-L-histidine N(pi)-phosphotransferase, EC 2.7.13.1
   ATP + Protein histidine <=> ADP + H+ + Protein N-pros-phosphohistidine  (cytosol)
   Genes: 1051652_._3_._peg_._187 or 1051652_._3_._peg_._2380

222. FACOAL140(ISO), EC 6.2.1.3
   ATP + CoA + fa1 => PPi + AMP + fa1coa  (cytosol)
   Genes: 1051652_._3_._peg_._2651

223. isotetradecanoyl-lipoteichoic acid synthesis (n=24), linked, glucose substituted, EC 2.4.1.52
   24 UDP-glucose + Isotetradecanoyllipoteichoic acid (n=24), linked, unsubstituted <=> 24 UDP + Isotetradecanoyllipoteichoic acid (n=24), linked, glucose substituted  (cytosol)
   Genes: 1051652_._3_._peg_._1779 or 1051652_._3_._peg_._1780 or 1051652_._3_._peg_._1781 or 1051652_._3_._peg_._964 or 1051652_._3_._peg_._965

224. rxn06750, EC 2.4.99.8
   CMP-N-acetylneuraminate + GM2 <=> CMP + H+ + GD2  (cytosol)
   Genes: 1051652_._3_._peg_._1889

225. PPTT, EC 2.5.1.-, 2.5.1.33
   Isopentenyldiphosphate + pendp => PPi + H+ + all-trans-Hexaprenyl diphosphate  (cytosol)
   Genes: (1051652_._3_._peg_._2378 or 1051652_._3_._peg_._2379 or 1051652_._3_._peg_._2511) or 1051652_._3_._peg_._2510

226. trans-hexaprenyltranstransferase, EC 2.5.1.-, 2.5.1.30
   Isopentenyldiphosphate + all-trans-Hexaprenyl diphosphate => PPi + H+ + all-trans-Heptaprenyl diphosphate  (cytosol)
   Genes: (1051652_._3_._peg_._2378 or 1051652_._3_._peg_._2379 or 1051652_._3_._peg_._2511) and 1051652_._3_._peg_._2510

227. rxn12008, EC 2.5.1.-
   Isopentenyldiphosphate + all-trans-Heptaprenyl diphosphate => PPi + H+ + Farnesylfarnesylgeraniol  (cytosol)

228. [Protein]-L-serine epimerase, EC 5.1.1.16
   Protein serine <=> [Protein]-D-serine  (cytosol)
   Genes: 1051652_._3_._peg_._900

229. FACOAL170(ISO), EC 6.2.1.3
   ATP + CoA + fa11 => PPi + AMP + fa11coa  (cytosol)
   Genes: 1051652_._3_._peg_._2651

230. CMP-N-acetylneuraminate:alpha-N-acetylneuraminyl-2,3-beta-D-galactoside alpha-2,8-N-acetylneuraminyltransferase, EC 2.4.99.8
   CMP-N-acetylneuraminate + alpha-N-Acetylneuraminyl-2,3-beta-D-galactosyl-R <=> CMP + H+ + alpha-N-Acetylneuraminyl-2,8-alpha-N-acetylneuraminyl-2,3-beta-D- galactosyl-R  (cytosol)
   Genes: 1051652_._3_._peg_._1889

231. S-Methyl-3-phospho-1-thio-D-glycerate phosphohydrolase, EC 3.1.3.14
   H2O + S-Methyl-3-phospho-1-thio-D-glycerate <=> Phosphate + H+ + S-Methyl-1-thio-D-glycerate  (cytosol)
   Genes: 1051652_._3_._peg_._856

232. isohexadecanoyl-lipoteichoic acid synthesis (n=24), linked, glucose substituted, EC 2.4.1.52
   24 UDP-glucose + Isohexadecanoyllipoteichoic acid (n=24), linked, unsubstituted <=> 24 UDP + Isohexadecanoyllipoteichoic acid (n=24), linked, glucose substituted  (cytosol)
   Genes: 1051652_._3_._peg_._1779 or 1051652_._3_._peg_._1780 or 1051652_._3_._peg_._1781 or 1051652_._3_._peg_._964 or 1051652_._3_._peg_._965

233. Lysolecithin 2,3-acylmutase, EC 5.4.1.1
   3-Lysolecithin <=> 2-Lysolecithin  (cytosol)
   Genes: 1051652_._3_._peg_._1029 or 1051652_._3_._peg_._1030 or 1051652_._3_._peg_._1112

234. FACOAL150(ISO), EC 6.2.1.3
   ATP + CoA + fa3 => PPi + AMP + fa3coa  (cytosol)
   Genes: 1051652_._3_._peg_._2651

235. Dihydrolipoamide:NAD+ oxidoreductase, EC 1.8.1.4
   NAD + Dihydrolipoamide <=> NADH + H+ + Lipoamide  (cytosol)
   Genes: 1051652_._3_._peg_._1659 or 1051652_._3_._peg_._1518

236. 2-oxoglutarate:[dihydrolipoyllysine-residue succinyltransferase]-lipoyllysine 2-oxidoreductase (decarboxylating, acceptor-succinylating), EC 1.2.4.2
   2-Oxoglutarate + H+ + Lipoamide <=> CO2 + S-Succinyldihydrolipoamide  (cytosol)
   Genes: 1051652_._3_._peg_._572

237. diacylglycerol kinase (n-C12:0), EC 2.7.1.107
   ATP + 1,2-Diacyl-sn-glycerol didodecanoyl <=> ADP + 1,2-didodecanoyl-sn-glycerol 3-phosphate  (cytosol)
   Genes: 1051652_._3_._peg_._1734

238. CDP-diacylglycerol synthetase (n-C12:0), EC 2.7.7.41
   CTP + 1,2-didodecanoyl-sn-glycerol 3-phosphate <=> PPi + H+ + CDP-1,2-didodecanoylglycerol  (cytosol)
   Genes: 1051652_._3_._peg_._1827

239. 6-phospho-beta-D-glucosyl-(1->4)-D-glucose 6-phosphoglucohydrolase, EC 3.2.1.86
   H2O + cellobiose 6-phoshate => D-Glucose + D-glucose-6-phosphate  (cytosol)
   Genes: (1051652_._3_._peg_._2307 or 1051652_._3_._peg_._2398 or 1051652_._3_._peg_._586) or (1051652_._3_._peg_._2307 or 1051652_._3_._peg_._2398 or 1051652_._3_._peg_._586)

240. Undecaprenyl-diphospho-N-acetylmuramoyl-(N-acetylglucosamine)-, EC 6.3.1.2
   ATP + NH3 + Undecaprenyl-diphospho-N-acetylmuramoyl--N-acetylglucosamine-L-ala-D-glu-meso-2-6-diaminopimeloyl-D-ala-D-ala => ADP + Phosphate + H+ + Undecaprenyl-diphospho-N-acetylmuramoyl-(N-acetylglucosamine)-L-alanyl-D-glutaminyl-meso-2,6-diaminopimeloyl-D-alanyl-D-alanine  (cytosol)
   Genes: 1051652_._3_._peg_._1906

241. rxn03931, EC 3.7.1.-
   H2O + DKDI => H+ + DKH  (cytosol)
   Genes: 1051652_._3_._peg_._253

242. ATP:5-dehydro-2-deoxy-D-gluconate 6-phosphotransferase
   ATP + DKH <=> ADP + H+ + DKHP  (cytosol)
   Genes: 1051652_._3_._peg_._251 and 1051652_._3_._peg_._252

243. adenylate kinase (Inorganic triphosphate)
   AMP + Triphosphate <=> ADP + PPi  (cytosol)
   Genes: 1051652_._3_._peg_._2678

244. rxn04133
   H2O + 5-Hydroxyisourate => CO2 + H+ + Allantoin  (cytosol)

245. 8-methyl-nonanoyl-ACP:malonyl-[acyl-carrier-protein] C-acyltransferase (decarboxylating), EC 2.3.1.0
   Malonyl-acyl-carrierprotein- + 8-methyl-nonanoyl-ACP => CO2 + ACP + 10-methyl-3-oxo-undecanoyl-ACP  (cytosol)
   Genes: (1051652_._3_._peg_._2267 or 1051652_._3_._peg_._2268) and 1051652_._3_._peg_._2262

246. hydrogen peroxide reductase (thioredoxin), EC 1.11.1.-
   H2O2 + trdrd => 2 H2O + trdox  (cytosol)
   Genes: Thioredoxin or Thioredoxin

247. Cystathionine L-homocysteine-lyase (deaminating), EC 4.4.1.8
   H2O + Cystathionine => NH3 + Pyruvate + Homocysteine  (cytosol)
   Genes: 1051652_._3_._peg_._967

248. isotetradecanoyl-Diacylglycerol kinase, EC 2.7.1.107
   ATP + 1,2-Diisotetradecanoyl-sn-glycerol <=> ADP + 1,2-diisotetradecanoyl-sn-glycerol 3-phosphate  (cytosol)
   Genes: 1051652_._3_._peg_._1734

249. isotetradecanoyl-phosphatidate cytidylyltransferase, EC 2.7.7.41
   CTP + 1,2-diisotetradecanoyl-sn-glycerol 3-phosphate <=> PPi + H+ + CDP-1,2-diisotetradecanoylglycerol  (cytosol)
   Genes: 1051652_._3_._peg_._1827

250. S-Alkyl-L-cysteine S-oxide alkyl-sulfenate-lyase, EC 4.4.1.4
   S-Alkyl-L-cysteine S-oxide <=> Dehydroalanine + Alkyl sulfenate  (cytosol)
   Genes: 1051652_._3_._peg_._967

251. fatty-acid--CoA ligase (octadecenoate)
   ATP + CoA + octadecenoate => PPi + AMP + Octadecenoyl-CoA  (cytosol)
   Genes: 1051652_._3_._peg_._2651

252. diacylglycerol kinase (n-C14:0), EC 2.7.1.107
   ATP + 1,2-Diacyl-sn-glycerol ditetradecanoyl <=> ADP + 1,2-ditetradecanoyl-sn-glycerol 3-phosphate  (cytosol)
   Genes: 1051652_._3_._peg_._1734

253. CDP-diacylglycerol synthetase (n-C14:0), EC 2.7.7.41
   CTP + 1,2-ditetradecanoyl-sn-glycerol 3-phosphate <=> PPi + H+ + CDP-1,2-ditetradecanoylglycerol  (cytosol)
   Genes: 1051652_._3_._peg_._1827

254. 2-dehydropantoate formaldehyde-lyase (3-methyl-2-oxobutanoate-forming), EC 2.1.2.11, 4.1.2.12
   2-Dehydropantoate <=> Formaldehyde + 3-Methyl-2-oxobutanoate  (cytosol)
   Genes: 1051652_._3_._peg_._2341

255. formaldehyde:NAD+ oxidoreductase (mycothiol-formylating), EC 1.2.1.-, 1.2.1.66
   NAD + Formaldehyde + Mycothiol <=> NADH + H+ + S-Formylmycothiol  (cytosol)
   Genes: 1051652_._3_._peg_._121

256. 10-methyl-undecanoyl-ACP:malonyl-[acyl-carrier-protein] C-acyltransferase (decarboxylating), EC 2.3.1.0
   Malonyl-acyl-carrierprotein- + 10-methyl-undecanoyl-ACP => CO2 + ACP + 12-methyl-3-oxo-tridecanoyl-ACP  (cytosol)
   Genes: (1051652_._3_._peg_._2267 or 1051652_._3_._peg_._2268) and 1051652_._3_._peg_._2262

257. 4-(phosphonooxy)threonine:NAD oxidoreductase, EC 1.1.1.262
   NAD + 4-(Phosphonooxy)-threonine <=> NADH + CO2 + 3-Amino-2-oxopropyl phosphate  (cytosol)
   Genes: 1051652_._3_._peg_._2906

258. diacylglycerol kinase (n-C16:1), EC 2.7.1.107
   ATP + 1,2-Diacyl-sn-glycerol dihexadec-9-enoyl <=> ADP + 1,2-dihexadec-9-enoyl-sn-glycerol 3-phosphate  (cytosol)
   Genes: 1051652_._3_._peg_._1734

259. CDP-diacylglycerol synthetase (n-C16:1), EC 2.7.7.41
   CTP + 1,2-dihexadec-9-enoyl-sn-glycerol 3-phosphate <=> PPi + H+ + CDP-1,2-dihexadec-9-enoylglycerol  (cytosol)
   Genes: 1051652_._3_._peg_._1827

260. Lysophospholipase L2 (2-acylglycerophosphoethanolamine, n-C18:0), EC 3.1.1.5
   H+ + Glycerophosphoethanolamine + ocdca => H2O + 2-Acyl-sn-glycero-3-phosphoethanolamine (n-C18:0)  (cytosol)

261. Phospholipase A1 (phosphatidylethanolamine, n-C18:0) (periplasm), EC 3.1.1.32
   H+ + ocdca + 2-Acyl-sn-glycero-3-phosphoethanolamine (n-C18:0) => H2O + phosphatidylethanolamine dioctadecanoyl  (cytosol)

262. isoheptadecanoyl-UDP-glucosyltransferase (monoglucosyl)
   UDP-glucose + 1,2-Diisoheptadecanoyl-sn-glycerol => UDP + Monoglucosyl-1,2 diisoheptadecanoylglycerol  (cytosol)

263. isoheptadecanoyl-UDP-glucosyltransferase (diglucosyl)
   UDP-glucose + Monoglucosyl-1,2 diisoheptadecanoylglycerol => UDP + Diglucosyl-1,2 diisoheptadecanoylglycerol  (cytosol)

264. isoheptadecanoyl-lipoteichoic acid synthesis (n=24), linked, unsubstituted, EC 2.7.8.12
   24 CDPglycerol + Diglucosyl-1,2 diisoheptadecanoylglycerol => 24 CMP + 24 H+ + Isoheptadecanoyllipoteichoic acid (n=24), linked, unsubstituted  (cytosol)

265. isoheptadecanoyl-lipoteichoic acid synthesis (n=24), linked, glucose substituted, EC 2.4.1.52
   24 UDP-glucose + Isoheptadecanoyllipoteichoic acid (n=24), linked, unsubstituted <=> 24 UDP + Isoheptadecanoyllipoteichoic acid (n=24), linked, glucose substituted  (cytosol)
   Genes: 1051652_._3_._peg_._1779 or 1051652_._3_._peg_._1780 or 1051652_._3_._peg_._1781 or 1051652_._3_._peg_._964 or 1051652_._3_._peg_._965

266. isoheptadecanoyl-lipoteichoic acid synthesis (n=24), unlinked, D-alanine substituted
   24 ATP + 24 D-Alanine + Isoheptadecanoyllipoteichoic acid (n=24), linked, unsubstituted => 24 PPi + 24 AMP + 48 H+ + Isoheptadecanoyllipoteichoic acid (n=24), linked, D-alanine substituted  (cytosol)
   Genes: 1051652_._3_._peg_._897

267. isoheptadecanoyl-lipoteichoic acid synthesis (n=24), linked, N-acetylglucosamine substituted, EC 2.7.8.-
   24 UDP-N-acetylglucosamine + Isoheptadecanoyllipoteichoic acid (n=24), linked, unsubstituted => 24 UDP + Isoheptadecanoyllipoteichoic acid (n=24), linked, N-acetyl-D-glucosamine  (cytosol)

268. CDP-glycerol:poly(glycerophosphate) glycerophosphotransferase, EC 2.7.8.12
   45 CDPglycerol + N-Acetyl-beta-D-mannosaminyl-1,4-N-acetyl-D- glucosaminyldiphosphoundecaprenol => 45 CMP + 45 H+ + Prenol-45n teichoic acid  (cytosol)

269. Poly(glycerol-phosphate) alpha-glucosyltransferase, EC 2.4.1.52
   45 UDP-glucose + Prenol-45n teichoic acid <=> 45 UDP + Prenol-45n teichoic acid-glucose substituted  (cytosol)
   Genes: 1051652_._3_._peg_._1779 or 1051652_._3_._peg_._1780 or 1051652_._3_._peg_._1781 or 1051652_._3_._peg_._964 or 1051652_._3_._peg_._965

270. D-alanine-poly(phosphoribitol) ligase, EC 6.1.1.13
   45 ATP + 45 D-Alanine + Prenol-45n teichoic acid => 45 PPi + 45 AMP + 90 H+ + Prenol-45n teichoic acid-alanine substituted  (cytosol)
   Genes: 1051652_._3_._peg_._894 and 1051652_._3_._peg_._895 and 1051652_._3_._peg_._897

271. anteisoheptadecanoyl-UDP-glucosyltransferase (monoglucosyl)
   UDP-glucose + 1,2-Dianteisoheptadecanoyl-sn-glycerol => UDP + Monoglucosyl-1,2 dianteisoheptadecanoylglycerol  (cytosol)

272. anteisoheptadecanoyl-UDP-glucosyltransferase (diglucosyl)
   UDP-glucose + Monoglucosyl-1,2 dianteisoheptadecanoylglycerol => UDP + Diglucosyl-1,2 dianteisoheptadecanoylglycerol  (cytosol)

273. anteisoheptadecanoyl-lipoteichoic acid synthesis (n=24), linked, unsubstituted, EC 2.7.8.12
   24 CDPglycerol + Diglucosyl-1,2 dianteisoheptadecanoylglycerol => 24 CMP + 24 H+ + Anteisoheptadecanoyllipoteichoic acid (n=24), linked, unsubstituted  (cytosol)

274. anteisoheptadecanoyl-lipoteichoic acid synthesis (n=24), linked, glucose substituted, EC 2.4.1.52
   24 UDP-glucose + Anteisoheptadecanoyllipoteichoic acid (n=24), linked, unsubstituted <=> 24 UDP + Anteisoheptadecanoyllipoteichoic acid (n=24), linked, glucose substituted  (cytosol)
   Genes: 1051652_._3_._peg_._1779 or 1051652_._3_._peg_._1780 or 1051652_._3_._peg_._1781 or 1051652_._3_._peg_._964 or 1051652_._3_._peg_._965

275. anteisoheptadecanoyl-lipoteichoic acid synthesis (n=24), unlinked, D-alanine substituted
   24 ATP + 24 D-Alanine + Anteisoheptadecanoyllipoteichoic acid (n=24), linked, unsubstituted => 24 PPi + 24 AMP + 48 H+ + Anteisoheptadecanoyllipoteichoic acid (n=24), linked, D-alanine substituted  (cytosol)
   Genes: 1051652_._3_._peg_._897

276. anteisoheptadecanoyl-lipoteichoic acid synthesis (n=24), linked, N-acetylglucosamine substituted, EC 2.7.8.-
   24 UDP-N-acetylglucosamine + Anteisoheptadecanoyllipoteichoic acid (n=24), linked, unsubstituted => 24 UDP + Anteisoheptadecanoyllipoteichoic acid (n=24), linked, N-acetyl-D-glucosamine  (cytosol)

277. TECA4S
   H2O + 30 UDP-glucose + 30 UDP-N-acetyl-D-galactosamine => 30 UDP + 30 H+ + 30 UMP + tcam  (cytosol)

278. stearoyl-UDP-glucosyltransferase (monoglucosyl)
   UDP-glucose + 1,2-Diacyl-sn-glycerol dioctadecanoyl => UDP + Monoglucosyl-1,2 distearoylglycerol  (cytosol)

279. stearoyl-UDP-glucosyltransferase (diglucosyl)
   UDP-glucose + Monoglucosyl-1,2 distearoylglycerol => UDP + Diglucosyl-1,2 distearoylglycerol  (cytosol)

280. stearoyl-lipoteichoic acid synthesis (n=24), linked, unsubstituted, EC 2.7.8.12
   24 CDPglycerol + Diglucosyl-1,2 distearoylglycerol => 24 CMP + 24 H+ + Stearoyllipoteichoic acid (n=24), linked, unsubstituted  (cytosol)

281. stearoyl-lipoteichoic acid synthesis (n=24), linked, glucose substituted, EC 2.4.1.52
   24 UDP-glucose + Stearoyllipoteichoic acid (n=24), linked, unsubstituted <=> 24 UDP + Stearoyllipoteichoic acid (n=24), linked, glucose substituted  (cytosol)
   Genes: 1051652_._3_._peg_._1779 or 1051652_._3_._peg_._1780 or 1051652_._3_._peg_._1781 or 1051652_._3_._peg_._964 or 1051652_._3_._peg_._965

282. stearoyl-lipoteichoic acid synthesis (n=24), unlinked, D-alanine substituted
   24 ATP + 24 D-Alanine + Stearoyllipoteichoic acid (n=24), linked, unsubstituted => 24 PPi + 24 AMP + 48 H+ + Stearoyllipoteichoic acid (n=24), linked, D-alanine substituted  (cytosol)
   Genes: 1051652_._3_._peg_._897

283. stearoyl-lipoteichoic acid synthesis (n=24), linked, N-acetylglucosamine substituted, EC 2.7.8.-
   24 UDP-N-acetylglucosamine + Stearoyllipoteichoic acid (n=24), linked, unsubstituted => 24 UDP + Stearoyllipoteichoic acid (n=24), linked, N-acetyl-D-glucosamine  (cytosol)

284. 2-octaprenyl-6-methoxyphenol hydroxylase
   O2 + 2-Octaprenyl-6-methoxyphenol => H2O + 2-Octaprenyl-6-methoxy-1,4-benzoquinone  (cytosol)

285. 2-octaprenylphenol hydroxylase
   O2 + 2 2-Octaprenylphenol => 2 2-Octaprenyl-6-hydroxyphenol  (cytosol)

286. Adenosine 3',5'-bisphosphate 3'-phosphohydrolase, EC 3.1.3.7
   H2O + Adenosine 3-5-bisphosphate => Phosphate + AMP  (cytosol)

287. Lysophospholipase L1 (2-acylglycerophosphoglycerol, n-C18:0) (periplasm), EC 3.1.1.5
   H+ + ocdca + Glycerophosphoglycerol => H2O + 1-Acyl-sn-glycero-3-phosphoglycerol octadecanoyl  (cytosol)

288. Phospholipase A2 (phosphatidylglycerol, n-C18:0) (periplasm), EC 3.1.1.4
   H+ + ocdca + 1-Acyl-sn-glycero-3-phosphoglycerol octadecanoyl => H2O + Phosphatidylglycerol dioctadecanoyl  (cytosol)

289. stearoyl-cardiolipin synthase
   2 Phosphatidylglycerol dioctadecanoyl => Glycerol + Stearoylcardiolipin (B. subtilis)  (cytosol)

290. Methyltransferase, EC 2.1.1.-
   S-Adenosyl-L-methionine + Tetrahydropteroyltri-L-glutamate => S-Adenosyl-homocysteine + H+ + 5-Methyltetrahydropteroyltri-L-glutamate  (cytosol)
   Genes: 1051652_._3_._peg_._674

291. S-adenosylmethione:2-demthylmenaquinone methyltransferase (menaquinone 7)
   S-Adenosyl-homocysteine + H+ + Menaquinone 7 => S-Adenosyl-L-methionine + 2dmmq7  (cytosol)

292. 1,4-dihydroxy-2-naphthoate octaprenyltransferase
   NADH + CO2 + PPi + H+ + 2dmmq7 => NAD + 1-4-Dihydroxy-2-naphthoate + all-trans-Heptaprenyl diphosphate  (cytosol)

293. biotin-carboxyl-carrier-protein:carbon-dioxide ligase (ADP-forming), EC 6.3.4.14
   ATP + H2CO3 + Holo-[carboxylase] <=> ADP + Phosphate + H+ + Carboxybiotin-carboxyl-carrier protein  (cytosol)
   Genes: 1051652_._3_._peg_._2259 and 1051652_._3_._peg_._2261

294. Acetyl-CoA:carbon-dioxide ligase (ADP-forming), EC 6.4.1.2
   Acetyl-CoA + Carboxybiotin-carboxyl-carrier protein => Malonyl-CoA + Holo-[carboxylase]  (cytosol)
   Genes: 1051652_._3_._peg_._2257 and 1051652_._3_._peg_._2258

295. glycogen synthase (ADPGlc), EC 2.4.1.21
   ADPglucose + glycogen(n-1) <=> ADP + Glycogen  (cytosol)
   Genes: 1051652_._3_._peg_._2164

296. 1,4-alpha-glucan-branching enzyme
   Phosphate + Glycogen <=> Glucose-1-phosphate + glycogen(n-1)  (cytosol)
   Genes: 1051652_._3_._peg_._2162 or 1051652_._3_._peg_._2163